De Novo Triacylglycerol Biosynthesis TG(16:1(9Z)/18:3(6Z,9Z,12Z)/20:3(8Z,11Z,14Z)) (SMP0032856, PW033756)

Organism: Homo sapiens
Category: Metabolic

Summary
A triglyceride (TG, triacylglycerol, TAG, or triacylglyceride) is an ester derived from glycerol and three fatty acids. Triglycerides are the main constituents of body fat in humans and other animals, as well as vegetable fat. They are also present in the blood to enable the bidirectional transference of adipose fat and blood glucose from the liver, and are a major component of human skin oils. (Wikipedia) De novo biosynthesis of triglycerides is also known as the phosphatidic acid pathway, and it is mainly associated with the liver and adipose tissue. All membrane-localized enzymes are coloured dark green in the image. First, dihydroxyacetone phosphate (or glycerone phosphate) from glycolysis is used by the cytosolic enzyme glycerol-3-phosphate dehydrogenase [NAD(+)] to synthesize sn-glycerol 3-phosphate. Second, the mitochondrial outer membrane enzyme glycerol-3-phosphate acyltransferase esterifies an acyl-group to the sn-1 position of sn-glycerol 3-phosphate to form 1-acyl-sn-glycerol 3-phosphate (lysophosphatidic acid or LPA). The next three steps are localized to the endoplasmic reticulum membrane. The enzyme 1-acyl-sn-glycerol-3-phosphate acyltransferase converts LPA into phosphatidic acid (1,2-diacyl-sn-glycerol 3-phosphate) by esterifying an acyl-group to the sn-2 position of the glycerol backbone. Next, magnesium-dependent phosphatidate phosphatase catalyzes the conversion of phosphatidic acid into diacylglycerol. Last, the enzyme diacylglycerol O-acyltransferase synthesizes triacylglycerol from diacylglycerol and a fatty acyl-CoA.

Reactions
1. NADH + Dihydroxyacetone phosphate + Hydrogen Ion => NAD + Glycerol 3-phosphate; enzyme: Glycerol-3-phosphate dehydrogenase [NAD(+)], cytoplasmic (GPD1)
2. Palmitoleyl-CoA + Glycerol 3-phosphate => Coenzyme A + LPA(16:1(9Z)/0:0); enzyme: Glycerol-3-phosphate acyltransferase 1, mitochondrial (GPAM)
3. LPA(16:1(9Z)/0:0) + gamma-Linolenoyl-CoA => Coenzyme A + PA(16:1(9Z)/18:3(6Z,9Z,12Z)); enzyme: 1-acyl-sn-glycerol-3-phosphate acyltransferase alpha (AGPAT1)
4. PA(16:1(9Z)/18:3(6Z,9Z,12Z)) + Water => DG(16:1(9Z)/18:3(6Z,9Z,12Z)/0:0) + Phosphate; enzyme: Phosphatidate phosphatase LPIN1 (LPIN1)
5. Dihomo-gamma-Linolenoyl-CoA + DG(16:1(9Z)/18:3(6Z,9Z,12Z)/0:0) => Coenzyme A + TG(16:1(9Z)/18:3(6Z,9Z,12Z)/20:3(8Z,11Z,14Z)); enzyme: Diacylglycerol O-acyltransferase 1 (DGAT1)

Linked pathways
Glycolysis via Dihydroxyacetone phosphate

Proteins
Glycerol-3-phosphate acyltransferase 1, mitochondrial (GPAM, Q9HCL2); Glycerol-3-phosphate dehydrogenase [NAD(+)], cytoplasmic (GPD1, P21695); 1-acyl-sn-glycerol-3-phosphate acyltransferase alpha (AGPAT1, Q99943); Diacylglycerol O-acyltransferase 1 (DGAT1, O75907); Phosphatidate phosphatase LPIN1 (LPIN1, Q14693)

Metabolites
Coenzyme A; DG(16:1(9Z)/18:3(6Z,9Z,12Z)/0:0); Dihomo-gamma-Linolenoyl-CoA; Dihydroxyacetone phosphate; Glycerol 3-phosphate; Hydrogen Ion; LPA(16:1(9Z)/0:0); NAD; NADH; PA(16:1(9Z)/18:3(6Z,9Z,12Z)); Palmitoleyl-CoA; Phosphate; TG(16:1(9Z)/18:3(6Z,9Z,12Z)/20:3(8Z,11Z,14Z)); Water; gamma-Linolenoyl-CoA

References
PMID 18238778, PMID 21873652, PMID 16214399, PMID 8944226, PMID 24549054, PMID 7772607, PMID 14702039, PMID 17974005